valproate beta-oxidation in an organism or community that the file does not name
Subsystem of filtered-Reactions.tbl (DriesClose/Validation-PaRMMoSaHN), a genome-scale metabolic model of an organism or community that the file does not name. It holds 19 reactions and 2 genes.

1. Succinyl-CoA:acetyl-CoA C-acyltransferase, EC 2.3.1.9, 2.3.1.16
   CoA + 3-Oxoadipyl-CoA => Acetyl-CoA + Succinyl-CoA  (cytosol)
   Genes: EABAIN_08110 or EABAIN_09725

2. acetyl-CoA:propanoyl-CoA 2-C-acetyltransferase, EC 2.3.1.9, 2.3.1.16
   Acetyl-CoA + Propionyl-CoA <=> CoA + 2-Methylacetoacetyl-CoA  (cytosol)
   Genes: EABAIN_08110 or EABAIN_09725

3. butanoyl-CoA:acetyl-CoA C-butanoyltransferase, EC 2.3.1.9, 2.3.1.16
   Acetyl-CoA + Butyryl-CoA <=> CoA + 3-Oxohexanoyl-CoA  (cytosol)
   Genes: EABAIN_08110 or EABAIN_09725

4. Octanoyl-CoA:acetyl-CoA C-acyltransferase, EC 2.3.1.9, 2.3.1.16
   Acetyl-CoA + Octanoyl-CoA <=> CoA + 3-Oxodecanoyl-CoA  (cytosol)
   Genes: EABAIN_08110 or EABAIN_09725

5. myristoyl-CoA:acetylCoA C-myristoyltransferase, EC 2.3.1.9, 2.3.1.16
   Acetyl-CoA + Myristoyl-CoA <=> CoA + 3-Oxopalmitoyl-CoA  (cytosol)
   Genes: EABAIN_08110 or EABAIN_09725

6. Decanoyl-CoA:acetyl-CoA C-acyltransferase, EC 2.3.1.9, 2.3.1.16
   Acetyl-CoA + Decanoyl-CoA <=> CoA + 3-Oxododecanoyl-CoA  (cytosol)
   Genes: EABAIN_08110 or EABAIN_09725

7. Hexanoyl-CoA:acetyl-CoA C-acyltransferase, EC 2.3.1.9, 2.3.1.16
   Acetyl-CoA + Hexanoyl-CoA <=> CoA + 3-Oxooctanoyl-CoA  (cytosol)
   Genes: EABAIN_08110 or EABAIN_09725

8. rxn03796, EC 2.3.1.9, 2.3.1.16
   CoA + Benzoyl acetyl-CoA <=> H+ + Acetyl-CoA + Benzoyl-CoA  (cytosol)
   Genes: EABAIN_08110 or EABAIN_09725

9. Acyl-CoA:acetyl-CoA C-acyltransferase, EC 2.3.1.9, 2.3.1.16
   Acetyl-CoA + Acyl-CoA <=> CoA + 3-Oxoacyl-CoA  (cytosol)
   Genes: EABAIN_08110 or EABAIN_09725

10. Lauroyl-CoA:acetyl-CoA C-acyltransferase, EC 2.3.1.9, 2.3.1.16
   Acetyl-CoA + Lauroyl-CoA <=> CoA + 3-Oxotetradecanoyl-CoA  (cytosol)
   Genes: EABAIN_08110 or EABAIN_09725

11. rxn07681, EC 2.3.1.9, 2.3.1.16
   Acetyl-CoA + OPC6-CoA <=> CoA + 3-Oxo-OPC8-CoA  (cytosol)
   Genes: EABAIN_08110 or EABAIN_09725

12. rxn07685, EC 2.3.1.9, 2.3.1.16
   Acetyl-CoA + OPC4-CoA <=> CoA + 3-Oxo-OPC6-CoA  (cytosol)
   Genes: EABAIN_08110 or EABAIN_09725

13. rxn07689, EC 2.3.1.9, 2.3.1.16
   Acetyl-CoA + (+)-7-Isojasmonic acid CoA <=> CoA + 3-Oxo-OPC4-CoA  (cytosol)
   Genes: EABAIN_08110 or EABAIN_09725

14. rxn07727, EC 2.3.1.9, 2.3.1.16
   Acetyl-CoA + (4Z,7Z,10Z,13Z,16Z,19Z)-Docosahexaenoyl-CoA <=> CoA + (6Z,9Z,12Z,15Z,18Z,21Z)-3-Oxotetracosahexa-6,9,12,15,18,21-enoyl-CoA  (cytosol)
   Genes: EABAIN_08110 or EABAIN_09725

15. rxn07743, EC 2.3.1.9, 2.3.1.16
   Acetyl-CoA + (4Z,7Z,10Z,13Z,16Z)-Docosapentaenoyl-CoA <=> CoA + (6Z,9Z,12Z,15Z,18Z)-3-Oxotetracosapenta-6,9,12,15,18-enoyl-CoA  (cytosol)
   Genes: EABAIN_08110 or EABAIN_09725

16. 7-methyl-3-oxo-6-octenoyl-CoA:acetyl-CoA C-acyltransferase, EC 2.3.1.9, 2.3.1.16
   CoA + 7-Methyl-3-oxo-6-octenoyl-CoA <=> Acetyl-CoA + 5-Methylhex-4-enoyl-CoA  (cytosol)
   Genes: EABAIN_08110 or EABAIN_09725

17. 3-methylcrotonyl-CoA:acetyl-CoA C-acyltransferase, EC 2.3.1.9, 2.3.1.16
   CoA + 5-Methyl-3-oxo-4-hexenoyl-CoA <=> H+ + Acetyl-CoA + Dimethylacryloyl-CoA  (cytosol)
   Genes: EABAIN_08110 or EABAIN_09725

18. acetyl-CoA C-acyltransferase, putative / 3-ketoacyl-CoA thiolase, putative, EC 2.3.1.9, 2.3.1.16
   CoA + 3alpha,7alpha-Dihydroxy-5beta-24-oxocholestanoyl-CoA => Propionyl-CoA + Chenodeoxyglycocholoyl-CoA  (cytosol)
   Genes: EABAIN_08110 or EABAIN_09725

19. 3-ketoacyl-CoA thiolase, EC 2.3.1.9, 2.3.1.16
   CoA + 3-Oxostearoyl-CoA => H+ + Acetyl-CoA + Palmitoyl-CoA  (cytosol)
   Genes: EABAIN_08110 or EABAIN_09725

Genes: EABAIN_08110, EABAIN_09725